One subsystem of SRR9220655.asm1 (Gibbons-Lab/2021_microbiome_course_data), a genome-scale metabolic model of an organism or community that the file does not name: 51 reactions and 51 genes.
The model file names no subsystems; reactions are grouped by the subsystem or pathway that their identifiers have in BiGG, VMH, KEGG or MetaCyc, so a group may be only a fragment of its pathway.

1. L arabinitol transport via passive diffusion
   L Arabinitol [extracellular space] <-> L Arabinitol [cytosol]

2. 4 aminobutyrate reversible transport in via proton symport
   4-Aminobutanoate [extracellular space] + H+ [extracellular space] -> 4-Aminobutanoate [cytosol] + H+ [cytosol]
   Genes: k141_32_18

3. Acetaldehyde reversible transport
   Acetaldehyde [extracellular space] <-> Acetaldehyde [cytosol]
   Genes: none (spontaneous)

4. N-acetyl-D-mannosamine transport via PTS
   N-Acetyl-D-mannosamine [extracellular space] + Phosphoenolpyruvate [cytosol] -> N-Acetyl-D-mannosamine 6-phosphate [cytosol] + Pyruvate [cytosol]
   Genes: k141_36_123 or (k141_20_23 and k141_20_24)

5. N-acetylneuraminate proton symport
   N-Acetylneuraminate [extracellular space] + H+ [extracellular space] -> N-Acetylneuraminate [cytosol] + H+ [cytosol]
   Genes: k141_3_49

6. L alanine reversible transport via proton symport
   L-Alanine [extracellular space] + H+ [extracellular space] -> L-Alanine [cytosol] + H+ [cytosol]
   Genes: k141_36_18

7. Alanine-Sodium symporter
   L-Alanine [extracellular space] + Sodium [extracellular space] -> L-Alanine [cytosol] + Sodium [cytosol]
   Genes: k141_11_63 or k141_36_18

8. L arganine reversible transport via proton symport
   L-Arginine [extracellular space] + H+ [extracellular space] -> L-Arginine [cytosol] + H+ [cytosol]
   Genes: k141_11_63

9. ARGtiDF
   L-Arginine [extracellular space] <-> L-Arginine [cytosol]
   Genes: k141_11_63

10. D-aspartate transport, extracellular
   D-Aspartate [cytosol] <-> D-Aspartate [extracellular space]

11. Biotin uptake
   Biotin [extracellular space] + H+ [extracellular space] -> Biotin [cytosol] + H+ [cytosol]
   Genes: k141_36_37

12. CAATPS
   ATP [cytosol] + 2 Calcium [cytosol] + H2O [cytosol] -> ADP [cytosol] + 2 Calcium [extracellular space] + H+ [extracellular space] + Phosphate [cytosol]
   Genes: k141_27_63

13. Citrate reversible transport via symport
   Citrate [extracellular space] + H+ [extracellular space] -> Citrate [cytosol] + H+ [cytosol]
   Genes: k141_9_58

14. Citrate transport via sodium symport
   Citrate [extracellular space] + Sodium [extracellular space] -> Citrate [cytosol] + Sodium [cytosol]
   Genes: k141_9_58

15. CO2 transporter via diffusion
   CO2 [extracellular space] <-> CO2 [cytosol]
   Genes: none (spontaneous)

16. L cysteine reversible transport via proton symport
   L-Cysteine [extracellular space] + H+ [extracellular space] -> L-Cysteine [cytosol] + H+ [cytosol]
   Genes: k141_3_69

17. Cytidine transport in via sodium symport
   Cytidine [extracellular space] + Sodium [extracellular space] -> Cytidine [cytosol] + Sodium [cytosol]
   Genes: k141_26_148

18. Deoxyadenosine transport in via proton symport
   Deoxyadenosine [extracellular space] + H+ [extracellular space] -> Deoxyadenosine [cytosol] + H+ [cytosol]
   Genes: k141_26_148

19. Deoxycytidine transport in via proton symport
   Deoxycytidine [extracellular space] + H+ [extracellular space] -> Deoxycytidine [cytosol] + H+ [cytosol]
   Genes: k141_26_148

20. Deoxyguanosine transport in via proton symport
   Deoxyguanosine [extracellular space] + H+ [extracellular space] -> Deoxyguanosine [cytosol] + H+ [cytosol]
   Genes: k141_26_148

21. Deoxyinosine transport in via proton symport
   Deoxyinosine [extracellular space] + H+ [extracellular space] -> Deoxyinosine [cytosol] + H+ [cytosol]
   Genes: k141_26_148

22. Deoxyribose transport via ABC system
   ATP [cytosol] + Deoxyribose [extracellular space] + H2O [cytosol] -> ADP [cytosol] + Deoxyribose [cytosol] + H+ [cytosol] + Phosphate [cytosol]
   Genes: k141_3_162 or (k141_36_137 and k141_3_162)

23. Deoxyuridine transport in via proton symport
   Deoxyuridine [extracellular space] + H+ [extracellular space] -> Deoxyuridine [cytosol] + H+ [cytosol]
   Genes: k141_26_148

24. Iron  II  transport
   Fe2+ [extracellular space] -> Fe2+ [cytosol]
   Genes: k141_15_95 or k141_26_70 or k141_28_45 or k141_3_117 or k141_3_118 or k141_44_22

25. Transport of N-Formimidoyl-L-Glutamate
   N-Formimidoyl-L-glutamate [cytosol] <-> N-Formimidoyl-L-glutamate [extracellular space]

26. Formate transport via diffusion
   Formate [cytosol] -> Formate [extracellular space]
   Genes: k141_3_248

27. Fructose transport via PEP:Pyr PTS (f6p generating)
   D-Fructose [extracellular space] + Phosphoenolpyruvate [cytosol] -> D-Fructose 6-phosphate [cytosol] + Pyruvate [cytosol]
   Genes: k141_3_22 or (k141_28_29 and k141_3_22) or (k141_3_102 and k141_9_19) or (k141_1_71 and k141_1_72 and k141_1_73) or (k141_1_72 and k141_1_73 and k141_28_28) or (k141_1_72 and k141_1_73 and k141_3_225) or (k141_1_72 and k141_28_29 and k141_28_31)

28. Glyceraldehyde facilitated diffusion
   D-Glyceraldehyde [extracellular space] <-> D-Glyceraldehyde [cytosol]
   Genes: k141_15_84

29. Glycerol transport via channel
   Glycerol [cytosol] <-> Glycerol [extracellular space]
   Genes: k141_15_84 or k141_36_45

30. Glycine reversible transport via proton symport
   Glycine [extracellular space] + H+ [extracellular space] -> Glycine [cytosol] + H+ [cytosol]
   Genes: k141_11_41 or k141_36_18

31. Guanine reversible transport via proton symport
   Guanine [extracellular space] + H+ [extracellular space] -> Guanine [cytosol] + H+ [cytosol]
   Genes: k141_15_67 or k141_20_63

32. H2O transport via diffusion
   H2O [extracellular space] <-> H2O [cytosol]
   Genes: k141_15_84 (can also be spontaneous)

33. Hypoxanthine reversible transport via proton symport
   H+ [extracellular space] + Hypoxanthine [extracellular space] -> H+ [cytosol] + Hypoxanthine [cytosol]
   Genes: k141_15_67 or k141_20_63

34. Potassium reversible transport  via proton symport
   H+ [extracellular space] + Potassium [extracellular space] -> H+ [cytosol] + Potassium [cytosol]
   Genes: k141_9_91 or (k141_28_115 and k141_3_179) or (k141_28_115 and k141_9_91)

35. LYStiDF
   L-Lysine [extracellular space] <-> L-Lysine [cytosol]
   Genes: k141_11_63

36. Maltose transport in via proton symport
   H+ [extracellular space] + Maltose [extracellular space] -> H+ [cytosol] + Maltose [cytosol]
   Genes: k141_3_49

37. D mannose transport in via proton symport
   H+ [extracellular space] + D-Mannose [extracellular space] -> H+ [cytosol] + D-Mannose [cytosol]
   Genes: k141_3_49

38. Sodium proton antiporter  HNA is 11
   H+ [extracellular space] + Sodium [cytosol] -> H+ [cytosol] + Sodium [extracellular space]
   Genes: k141_17_11 or k141_26_201 or k141_27_100 or k141_32_16

39. Ammonia reversible transport
   Ammonium [extracellular space] <-> Ammonium [cytosol]
   Genes: k141_15_84 or k141_32_21

40. NMN permease
   NMN [extracellular space] -> NMN [cytosol]

41. L proline reversible transport via proton symport
   H+ [extracellular space] + L-Proline [extracellular space] -> H+ [cytosol] + L-Proline [cytosol]
   Genes: k141_15_127 or k141_36_18

42. Spermidine transport in via proton antiport
   H+ [extracellular space] + Spermidine [cytosol] -> H+ [cytosol] + Spermidine [extracellular space]
   Genes: k141_45_157

43. Succinate transport via proton symport
   H+ [extracellular space] + Succinate [extracellular space] -> H+ [cytosol] + Succinate [cytosol]
   Genes: k141_3_69

44. Sucrose transport in via proton symport
   H+ [extracellular space] + Sucrose [extracellular space] -> H+ [cytosol] + Sucrose [cytosol]
   Genes: k141_3_49

45. Thymidine transport in via sodium symport
   Sodium [extracellular space] + Thymidine [extracellular space] -> Sodium [cytosol] + Thymidine [cytosol]
   Genes: k141_26_148

46. Uracil transport via facilated diffusion
   Uracil [extracellular space] <-> Uracil [cytosol]
   Genes: k141_26_84

47. Urea transport via facilitate diffusion
   Urea [extracellular space] <-> Urea [cytosol]
   Genes: k141_15_84

48. Uridine transport in via proton symport
   H+ [extracellular space] + Uridine [extracellular space] -> H+ [cytosol] + Uridine [cytosol]
   Genes: k141_26_148

49. D xylose reversible transport
   D-Xylose [extracellular space] <-> D-Xylose [cytosol]
   Genes: k141_11_33 or (k141_28_29 and k141_3_111 and k141_3_112 and k141_3_225)

50. Ornithine transport via diffusion
   Ornithine [extracellular space] <-> Ornithine [cytosol]
   Genes: k141_11_63

51. Putrescine/ornithine antiporter
   Ornithine [cytosol] + Putrescine [extracellular space] <-> Ornithine [extracellular space] + Putrescine [cytosol]
   Genes: k141_26_63

Subsystem: Transport, extracellular